One subsystem of acAMD-5 (celawson87/reverseEcology), a genome-scale metabolic model of an organism or community that the file does not name: 7 reactions and 6 genes.
The model file names no subsystems; reactions are grouped by the subsystem or pathway that their identifiers have in BiGG, VMH, KEGG or MetaCyc, so a group may be only a fragment of its pathway.

reaction | equation | compartment | EC | gene rule | PMID
Acetyl-CoA:D-glucosamine-1-phosphate N-acetyltransferase | Acetyl-CoA + D-Glucosamine1-phosphate => CoA + H+ + N-Acetyl-D-glucosamine1-phosphate | cytosol | 2.3.1.157 | acAMD-5_CDS_1875 and acAMD-5_CDS_1875 | -
UTP:N-acetyl-alpha-D-glucosamine-1-phosphate uridylyltransferase | UTP + N-Acetyl-D-glucosamine1-phosphate <=> PPi + UDP-N-acetylglucosamine | cytosol | 2.7.7.23 | acAMD-5_CDS_1875 and acAMD-5_CDS_1875 | -
Phosphoenolpyruvate:UDP-N-acetyl-D-glucosamine | UDP-N-acetylglucosamine + Phosphoenolpyruvate <=> Phosphate + H+ + UDP-N-acetylglucosamine enolpyruvate | cytosol | 2.5.1.7 | acAMD-5_CDS_2500 | -
UDP-N-acetylmuramate:NADP+ oxidoreductase | NADP + UDP-MurNAc <=> NADPH + H+ + UDP-N-acetylglucosamine enolpyruvate | cytosol | 1.1.1.158, 1.3.1.98 | acAMD-5_CDS_1821 | -
UDP-N-acetyl-D-glucosamine 2-epimerase | H2O + UDP-N-acetylglucosamine => UDP + N-Acetyl-D-mannosamine | cytosol | 3.2.1.183, 5.1.3.14 | acAMD-5_CDS_1701 | -
UDP-N-acetyl-D-glucosamine 2-epimerase | UDP-N-acetylglucosamine <=> UDP-N-acetyl-D-mannosamine | cytosol | 5.1.3.14 | acAMD-5_CDS_1701 | -
D-Glucosamine 1-phosphate 1,6-phosphomutase | D-Glucosamine1-phosphate <=> D-Glucosamine phosphate | cytosol | 5.4.2.10 | acAMD-5_CDS_1724 or acAMD-5_CDS_1773 | -

Genes: acAMD-5_CDS_1875, acAMD-5_CDS_2500, acAMD-5_CDS_1724, acAMD-5_CDS_1773, acAMD-5_CDS_1701, acAMD-5_CDS_1821

Subsystem: Amino sugar and nucleotide sugar metabolism